Ascorbate and aldarate metabolism in Cedecea davisae DSM 4568
Subsystem of AGORA 1.03 Cedecea davisae DSM 4568, a genome-scale metabolic model of Cedecea davisae DSM 4568. It holds 4 reactions and 5 genes.

1. 2-Dehydro-3-deoxy-L-arabinonate hydro-lyase
   2-Dehydro-3-deoxy-L-pentonate → 2,5-Dioxopentanoate + H2O  (cytosol)
   Genes: g.32230.CDS.2424

2. L-Arabinose:NAD+ 1-oxidoreductase
   L-arabinose + NAD+ ⇌ L-Arabinono-1,4-lactone + H+ + NADH  (cytosol)
   Genes: g.32230.CDS.1880 or g.32230.CDS.1880

3. L-ascorbate 6-phosphate lactonase, EC 3.1.1, 3.1.1.-
   L-ascorbate-6-phosphate + H2O → 3-keto-L-gulonate-6-phosphate + H+  (cytosol)
   Genes: g.32230.CDS.25

4. galactarate dehydratase, EC 4.2.1.42
   D-Galactarate → 5-Dehydro-4-deoxy-D-glucarate + H2O  (cytosol)
   Genes: g.32230.CDS.2328 or g.32230.CDS.2555